Biosynthesis of secondary metabolites - Oceanobacillus kimchii (part 2 of 2)
KEGG pathway okm01110
Organism: Oceanobacillus kimchii (Prokaryotes > Bacteria > Bacilli > Oceanobacillus)
The steps and any description are KEGG's general ones. This genome's genes are matched to them by orthology.
Only part of this genome's gene assignments is listed here.

Further reactions:
- Indoleglycerol phosphate <=> Indole. Indoleglycerol phosphate <=> Indole + D-Glyceraldehyde 3-phosphate (R02340, EC 4.2.1.20). Catalysed by tryptophan synthase alpha chain: trpA.
- L-Methionine <=> S-Adenosyl-L-methionine. Orthophosphate + Diphosphate + S-Adenosyl-L-methionine <=> ATP + L-Methionine + H2O (R00177, EC 2.5.1.6). Catalysed by S-adenosylmethionine synthetase: metK (ACN6MR_11680).
- Ammonia <=> L-Glutamine. ATP + L-Glutamate + Ammonia <=> ADP + Orthophosphate + L-Glutamine (R00253, EC 6.3.1.2). Catalysed by glutamine synthetase: glnA (ACN6MR_08185).
- L-Glutamine <=> Carbamoyl phosphate. 2 ATP + L-Glutamine + HCO3- + H2O <=> 2 ADP + Orthophosphate + L-Glutamate + Carbamoyl phosphate (R00575, EC 6.3.5.5). Catalysed by carbamoyl-phosphate synthase small subunit: ACN6MR_07375.
- Carbamoyl phosphate <=> L-Citrulline. Carbamoyl phosphate + L-Ornithine <=> Orthophosphate + L-Citrulline (R01398, EC 2.1.3.3). Catalysed by ornithine carbamoyltransferase: argF (ACN6MR_01440).
- L-Homoserine <=> O-Phospho-L-homoserine. ATP + L-Homoserine <=> ADP + O-Phospho-L-homoserine (R01771, EC 2.7.1.39). Catalysed by homoserine kinase: thrB (ACN6MR_01485).
- dTDP-glucose <=> dTDP-4-oxo-6-deoxy-D-glucose. dTDP-glucose <=> dTDP-4-oxo-6-deoxy-D-glucose + H2O (R06513, EC 4.2.1.46). Catalysed by dTDP-glucose 4,6-dehydratase: rfbB (ACN6MR_12480).
- L-Arogenate <=> L-Phenylalanine. L-Arogenate <=> L-Phenylalanine + H2O + CO2 (R00691, EC 4.2.1.51). Catalysed by prephenate dehydratase: pheA.
- Acetyl-CoA <=> Malonyl-CoA. ATP + Acetyl-CoA + HCO3- <=> ADP + Orthophosphate + Malonyl-CoA (R00742, EC 6.4.1.2). Catalysed by acetyl-CoA carboxylase carboxyl transferase subunit beta: accD (ACN6MR_10940).
- Acetate <=> Acetyl-CoA. ATP + Acetate + CoA <=> AMP + Diphosphate + Acetyl-CoA (R00235, EC 6.2.1.1). Catalysed by acetyl-CoA synthetase: mbcS (ACN6MR_13535), acsA (ACN6MR_18375).
- Propanoyl-CoA + Acetyl-CoA <=> 2-Methylacetoacetyl-CoA. Propanoyl-CoA + Acetyl-CoA <=> CoA + 2-Methylacetoacetyl-CoA (R00927, EC 2.3.1.16). Catalysed by acetyl-CoA acyltransferase: ACN6MR_12350.
- cis-beta-D-Glucosyl-2-hydroxycinnamate <=> cis-2-Hydroxycinnamate. cis-beta-D-Glucosyl-2-hydroxycinnamate + H2O <=> cis-2-Hydroxycinnamate + D-Glucose (R04998, EC 3.2.1.21). Catalysed by beta-glucosidase: ACN6MR_02670.
- Acetaldehyde <=> Acetate. Acetaldehyde + NADP+ + H2O <=> Acetate + NADPH + H+ (R00711, EC 1.2.1.-). Catalysed by aldehyde dehydrogenase: ACN6MR_13030.
- Malonyl-CoA <=> Dodecanoyl-[acyl-carrier protein]. Malonyl-CoA + Acetyl-CoA <=> Dodecanoyl-[acyl-carrier protein] (R11671). Catalysed by 3-oxoacyl-[acyl-carrier protein] reductase: fabG (ACN6MR_07545); enoyl-[acyl-carrier protein] reductase I: fabI (ACN6MR_00005).
- L-Aspartate <=> Oxaloacetate. L-Aspartate + 2-Oxoglutarate <=> Oxaloacetate + L-Glutamate (R00355, EC 2.6.1.1). Catalysed by aspartate aminotransferase: ACN6MR_08790.
- Oxaloacetate <=> Phosphoenolpyruvate. ATP + Oxaloacetate <=> ADP + Phosphoenolpyruvate + CO2 (R00341, EC 4.1.1.49). Catalysed by phosphoenolpyruvate carboxykinase (ATP): pckA (ACN6MR_11685).
- Pyruvate <=> Phosphoenolpyruvate. ATP + Pyruvate <=> ADP + Phosphoenolpyruvate (R00200, EC 2.7.1.40). Catalysed by pyruvate kinase: pyk (ACN6MR_10925).
- Pyruvate <=> Acetyl-CoA. Pyruvate + CoA + NAD+ <=> Acetyl-CoA + CO2 + NADH + H+ (R00209, EC 1.2.1.104). Catalysed by pyruvate dehydrogenase E1 component subunit alpha: pdhA (ACN6MR_07010); dihydrolipoyl dehydrogenase: lpdA.
- L-Tyrosine <=> 3-(4-Hydroxyphenyl)pyruvate. L-Tyrosine + 2-Oxoglutarate <=> 3-(4-Hydroxyphenyl)pyruvate + L-Glutamate (R00734, EC 2.6.1.1, 2.6.1.9). Catalysed by aspartate aminotransferase: ACN6MR_08790; histidinol-phosphate aminotransferase: hisC.
- Dimethylallyl diphosphate <=> tRNA containing 6-isopentenyladenosine. Dimethylallyl diphosphate + tRNA adenine <=> Diphosphate + tRNA containing 6-isopentenyladenosine (R01122, EC 2.5.1.75). Catalysed by tRNA dimethylallyltransferase: miaA (ACN6MR_08110).
- Menaquinone <=> Menaquinol. Menaquinone + H+ + NADH <=> Menaquinol + NAD+ (R02964, EC 1.6.5.2). Catalysed by NAD(P)H dehydrogenase (quinone): wrbA (ACN6MR_16015).
- Phylloquinol <=> Phylloquinone. Phylloquinone + NADH + H+ <=> Phylloquinol + NAD+ (R03816, EC 1.6.5.2). Catalysed by NAD(P)H dehydrogenase (quinone): wrbA.
- 2-Oxoglutarate <=> Succinyl-CoA. 2-Oxoglutarate + CoA + NAD+ <=> Succinyl-CoA + CO2 + NADH + H+ (R08549, EC 1.2.1.105). Catalysed by dihydrolipoyl dehydrogenase: lpdA; 2-oxoglutarate dehydrogenase E2 component (dihydrolipoamide succinyltransferase): odhB (ACN6MR_05220).
- L-Glutamate <=> 2-Oxoglutarate. 2 L-Glutamate + NADP+ <=> L-Glutamine + 2-Oxoglutarate + NADPH + H+ (R00114, EC 1.4.1.13). Catalysed by glutamate synthase (NADPH) large chain: gltB (ACN6MR_16000); glutamate synthase (NADPH) small chain: ACN6MR_14340.
- L-Glutamate <=> L-Glutamyl 5-phosphate. ATP + L-Glutamate <=> ADP + L-Glutamyl 5-phosphate (R00239, EC 2.7.2.11). Catalysed by glutamate 5-kinase: proB (ACN6MR_05010).
- N-Acetyl-L-glutamate <=> N-Acetyl-L-glutamate 5-phosphate. ATP + N-Acetyl-L-glutamate <=> ADP + N-Acetyl-L-glutamate 5-phosphate (R02649, EC 2.7.2.8). Catalysed by acetylglutamate kinase: argB (ACN6MR_05155).
- L-Glutamate + L-Aspartate 4-semialdehyde <=> 2-Oxoglutarate + L-2,4-Diaminobutanoate (R06977, EC 2.6.1.76). Catalysed by diaminobutyrate-2-oxoglutarate transaminase: ectB (ACN6MR_01725).
- Uroporphyrinogen I <=> Coproporphyrinogen I. Uroporphyrinogen I <=> Coproporphyrinogen I + 4 CO2 (R04972, EC 4.1.1.37). Catalysed by uroporphyrinogen decarboxylase: hemE.
- Coproporphyrinogen III <=> Coproporphyrin III. Coproporphyrinogen III + 3 Oxygen <=> Coproporphyrin III + 3 Hydrogen peroxide (R04178, EC 1.3.3.15). Catalysed by protoporphyrinogen/coproporphyrinogen III oxidase: hemY.
- Heme <=> Heme O. Heme + H2O + trans,trans-Farnesyl diphosphate <=> Heme O + Diphosphate (R07411, EC 2.5.1.141). Catalysed by heme o synthase: cyoE (ACN6MR_07110).
- L-Serine <=> Pyruvate. L-Serine <=> Pyruvate + Ammonia (R00220, EC 4.3.1.19). Catalysed by threonine dehydratase: ilvA (ACN6MR_13435).
- 2-(2'-Methylthio)ethylmalic acid <=> 3-(2'-Methylthio)ethylmalic acid (R08620, EC 4.2.1.170). Catalysed by 3-isopropylmalate/(R)-2-methylmalate dehydratase large subunit: leuC.
- 2-Phospho-D-glycerate <=> Phosphoenolpyruvate. 2-Phospho-D-glycerate <=> Phosphoenolpyruvate + H2O (R00658, EC 4.2.1.11). Catalysed by enolase 1/2/3: eno (ACN6MR_12550).
- 2-Phospho-D-glycerate <=> 3-Phospho-D-glycerate (R01518, EC 5.4.2.12). Catalysed by 2,3-bisphosphoglycerate-independent phosphoglycerate mutase: gpmI (ACN6MR_12555).
- Ammonia <=> L-Glutamine. L-Glutamine + H2O <=> L-Glutamate + Ammonia (R00256, EC 3.5.1.2, 6.3.5.5). Catalysed by carbamoyl-phosphate synthase small subunit: ACN6MR_07375; phosphoribosylformylglycinamidine synthase subunit PurQ / glutaminase: purQ (ACN6MR_03195).
- L-Proline <=> (S)-1-Pyrroline-5-carboxylate. L-Proline + NAD+ <=> (S)-1-Pyrroline-5-carboxylate + NADH + H+ (R01248, EC 1.5.1.2). Catalysed by pyrroline-5-carboxylate reductase: proC (ACN6MR_18340).
- L-Proline <=> (S)-1-Pyrroline-5-carboxylate. L-Proline + NADP+ <=> (S)-1-Pyrroline-5-carboxylate + NADPH + H+ (R01251, EC 1.5.1.2). Catalysed by pyrroline-5-carboxylate reductase: proC.
- ATP + Glycerol <=> ADP + sn-Glycerol 3-phosphate (R00847, EC 2.7.1.30). Catalysed by glycerol kinase: glpK (ACN6MR_12755).
- 1,2-Diacyl-sn-glycerol <=> Phosphatidate. ATP + 1,2-Diacyl-sn-glycerol <=> ADP + Phosphatidate (R02240, EC 2.7.1.107). Catalysed by diacylglycerol kinase (ATP): ACN6MR_09785; diacylglycerol kinase (ATP): ACN6MR_03310.
- ADP <=> ATP. ATP + NDP <=> ADP + Nucleoside triphosphate (R00331, EC 2.7.4.6). Catalysed by nucleoside-diphosphate kinase: ndk (ACN6MR_08925).
- N-Acetyl-L-glutamate 5-semialdehyde <=> N-Acetyl-L-glutamate 5-phosphate. N-Acetyl-L-glutamate 5-semialdehyde + Orthophosphate + NADP+ <=> N-Acetyl-L-glutamate 5-phosphate + NADPH + H+ (R03443, EC 1.2.1.38). Catalysed by N-acetyl-gamma-glutamyl-phosphate reductase: argC (ACN6MR_05145).
- D-Fructose 6-phosphate <=> D-Fructose 1,6-bisphosphate. ATP + D-Fructose 6-phosphate <=> ADP + D-Fructose 1,6-bisphosphate (R00756, EC 2.7.1.11). Catalysed by 6-phosphofructokinase 1: pfkA (ACN6MR_10930).
- D-Fructose 1,6-bisphosphate <=> Glycerone phosphate + D-Glyceraldehyde 3-phosphate (R01068, EC 4.1.2.13). Catalysed by fructose-bisphosphate aldolase, class II: fba (ACN6MR_15510).
- D-Glyceraldehyde 3-phosphate <=> Glycerone phosphate (R01015, EC 5.3.1.1). Catalysed by triosephosphate isomerase (TIM): tpiA (ACN6MR_12560).
- D-Glyceraldehyde 3-phosphate <=> 3-Phospho-D-glyceroyl phosphate. D-Glyceraldehyde 3-phosphate + Orthophosphate + NAD+ <=> 3-Phospho-D-glyceroyl phosphate + NADH + H+ (R01061, EC 1.2.1.12). Catalysed by glyceraldehyde 3-phosphate dehydrogenase (phosphorylating): gap (ACN6MR_12570).
- D-Glyceraldehyde 3-phosphate + D-Fructose 6-phosphate <=> D-Erythrose 4-phosphate + D-Xylulose 5-phosphate. D-Fructose 6-phosphate + D-Glyceraldehyde 3-phosphate <=> D-Erythrose 4-phosphate + D-Xylulose 5-phosphate (R01067, EC 2.2.1.1). Catalysed by transketolase: tkt (ACN6MR_08325), tkt (ACN6MR_14790).
- D-Glyceraldehyde 3-phosphate + Sedoheptulose 7-phosphate <=> D-Xylulose 5-phosphate + D-Ribose 5-phosphate. Sedoheptulose 7-phosphate + D-Glyceraldehyde 3-phosphate <=> D-Ribose 5-phosphate + D-Xylulose 5-phosphate (R01641, EC 2.2.1.1). Catalysed by transketolase: tkt.
- D-Ribose 5-phosphate <=> D-Ribulose 5-phosphate (R01056, EC 5.3.1.6). Catalysed by ribose 5-phosphate isomerase A: rpiA (ACN6MR_13400), rpiA (ACN6MR_13790); ribose 5-phosphate isomerase B: rpiB (ACN6MR_10530).
- D-Glyceraldehyde 3-phosphate + Sedoheptulose 7-phosphate <=> D-Erythrose 4-phosphate + D-Fructose 6-phosphate. Sedoheptulose 7-phosphate + D-Glyceraldehyde 3-phosphate <=> D-Erythrose 4-phosphate + D-Fructose 6-phosphate (R08575, EC 2.2.1.2). Catalysed by transaldolase: fsa (ACN6MR_15505).
- D-Fructose 6-phosphate <=> D-Fructose 1,6-bisphosphate. D-Fructose 1,6-bisphosphate + H2O <=> D-Fructose 6-phosphate + Orthophosphate (R00762, EC 3.1.3.11). Catalysed by fructose-1,6-bisphosphatase II: glpX (ACN6MR_10525), glpX (ACN6MR_15495).
- 2-Oxoadipate <=> Glutaryl-CoA. 2-Oxoadipate + CoA + NAD+ <=> Glutaryl-CoA + CO2 + NADH + H+ (R01933, EC 1.2.1.-). Catalysed by dihydrolipoyl dehydrogenase: lpdA; 2-oxoglutarate dehydrogenase E2 component (dihydrolipoamide succinyltransferase): odhB.
- Indole <=> L-Tryptophan. L-Serine + Indole <=> L-Tryptophan + H2O (R00674, EC 4.2.1.20). Catalysed by tryptophan synthase alpha chain: trpA.
- S-Adenosyl-L-methionine <=> S-Adenosylmethioninamine. S-Adenosyl-L-methionine + H+ <=> S-Adenosylmethioninamine + CO2 (R00178, EC 4.1.1.50). Catalysed by S-adenosylmethionine decarboxylase: speD (ACN6MR_04440).
- 2,3,4,5-Tetrahydrodipicolinate <=> N-Acetyl-L-2-amino-6-oxopimelate. 2,3,4,5-Tetrahydrodipicolinate + Acetyl-CoA + H2O <=> N-Acetyl-L-2-amino-6-oxopimelate + CoA (R04364, EC 2.3.1.89). Catalysed by tetrahydrodipicolinate N-acetyltransferase: dapD (ACN6MR_06955).
- Isocitrate <=> Oxalosuccinate. Isocitrate + NADP+ <=> Oxalosuccinate + NADPH + H+ (R01899, EC 1.1.1.42). Catalysed by isocitrate dehydrogenase: icd (ACN6MR_10905).
- Oxalosuccinate <=> 2-Oxoglutarate. Oxalosuccinate <=> 2-Oxoglutarate + CO2 (R00268, EC 1.1.1.42). Catalysed by isocitrate dehydrogenase: icd.
- (S)-Malate <=> Fumarate. (S)-Malate <=> Fumarate + H2O (R01082, EC 4.2.1.2). Catalysed by fumarate hydratase, class II: fumC (ACN6MR_05400).
- beta-D-Glucose 6-phosphate <=> D-Glucono-1,5-lactone 6-phosphate. beta-D-Glucose 6-phosphate + NADP+ <=> D-Glucono-1,5-lactone 6-phosphate + NADPH + H+ (R02736, EC 1.1.1.363, 1.1.1.49). Catalysed by glucose-6-phosphate 1-dehydrogenase: zwf (ACN6MR_15180).
- 6-Phospho-D-gluconate <=> D-Ribulose 5-phosphate. 6-Phospho-D-gluconate + NADP+ <=> D-Ribulose 5-phosphate + CO2 + NADPH + H+ (R01528, EC 1.1.1.44). Catalysed by 6-phosphogluconate dehydrogenase: gnd (ACN6MR_16470), gndA (ACN6MR_19500).
- 6-Phospho-D-gluconate <=> D-Ribulose 5-phosphate. 6-Phospho-D-gluconate + NAD+ <=> D-Ribulose 5-phosphate + CO2 + NADH + H+ (R10221, EC 1.1.1.343). Catalysed by 6-phosphogluconate dehydrogenase: gnd, gndA.
- beta-D-Glucose 6-phosphate <=> D-Glucono-1,5-lactone 6-phosphate. beta-D-Glucose 6-phosphate + NAD+ <=> D-Glucono-1,5-lactone 6-phosphate + NADH + H+ (R10907, EC 1.1.1.363). Catalysed by glucose-6-phosphate 1-dehydrogenase: zwf.
- D-Gluconic acid <=> 6-Phospho-D-gluconate. ATP + D-Gluconic acid <=> ADP + 6-Phospho-D-gluconate (R01737, EC 2.7.1.12). Catalysed by gluconokinase: gntK (ACN6MR_16480).
- L-Homoserine <=> O-Succinyl-L-homoserine. Succinyl-CoA + L-Homoserine <=> CoA + O-Succinyl-L-homoserine (R01777, EC 2.3.1.46). Catalysed by homoserine O-succinyltransferase/O-acetyltransferase: metA (ACN6MR_01320).
- Succinate <=> Succinyl-CoA. ATP + Succinate + CoA <=> ADP + Orthophosphate + Succinyl-CoA (R00405, EC 6.2.1.5). Catalysed by succinyl-CoA synthetase alpha subunit: sucD (ACN6MR_07645); succinyl-CoA synthetase beta subunit: sucC (ACN6MR_07640).
- Succinate <=> Fumarate. Quinone + Succinate <=> Hydroquinone + Fumarate (R02164, EC 1.3.5.1). Catalysed by succinate dehydrogenase flavoprotein subunit: sdhA (ACN6MR_10635); succinate dehydrogenase iron-sulfur subunit: sdhB (ACN6MR_10630).
- L-Threonine <=> 2-Oxobutanoate. L-Threonine <=> 2-Oxobutanoate + Ammonia (R00996, EC 4.3.1.19). Catalysed by threonine dehydratase: ilvA.
- Penicillin <=> Penicilloic acid. Penicillin + H2O <=> Penicilloic acid (R06363, EC 3.5.2.6). Catalysed by beta-lactamase class A: bla (ACN6MR_14275), bla (ACN6MR_18065).
- Fe-coproporphyrin III <=> Coproporphyrin III. Fe-coproporphyrin III + 2 H+ <=> Coproporphyrin III + Fe2+ (R11329, EC 4.99.1.9). Catalysed by protoporphyrin/coproporphyrin ferrochelatase: hemH.
- Aminofructose 6-phosphate <=> Iminoerythrose 4-phosphate. Aminofructose 6-phosphate + D-Ribose 5-phosphate <=> Iminoerythrose 4-phosphate + Sedoheptulose 7-phosphate (R06590, EC 2.2.1.1). Catalysed by transketolase: tkt.
- IMP <=> 1-(5'-Phosphoribosyl)-5-formamido-4-imidazolecarboxamide. IMP + H2O <=> 1-(5'-Phosphoribosyl)-5-formamido-4-imidazolecarboxamide (R01127, EC 3.5.4.10). Catalysed by phosphoribosylaminoimidazolecarboxamide formyltransferase / IMP cyclohydrolase: purH (ACN6MR_03220).
- Xanthosine 5'-phosphate <=> Xanthine. Xanthosine 5'-phosphate + Diphosphate <=> Xanthine + 5-Phospho-alpha-D-ribose 1-diphosphate (R02142, EC 2.4.2.8). Catalysed by hypoxanthine phosphoribosyltransferase: hpt (ACN6MR_18665).
- Xanthosine <=> Xanthine. Xanthosine + Orthophosphate <=> Xanthine + alpha-D-Ribose 1-phosphate (R02297, EC 2.4.2.1). Catalysed by purine-nucleoside phosphorylase: deoD (ACN6MR_11825).
- Sulfate <=> Adenylyl sulfate. ATP + Sulfate <=> Diphosphate + Adenylyl sulfate (R00529, EC 2.7.7.4). Catalysed by sulfate adenylyltransferase: sat (ACN6MR_08275).
- L-Asparagine <=> L-Aspartate. ATP + L-Aspartate + L-Glutamine + H2O <=> AMP + Diphosphate + L-Asparagine + L-Glutamate (R00578, EC 6.3.5.4). Catalysed by asparagine synthase (glutamine-hydrolysing): asnB (ACN6MR_13395).
- 5-Phosphoribosylamine <=> 5-Phospho-alpha-D-ribose 1-diphosphate. 5-Phosphoribosylamine + Diphosphate + L-Glutamate <=> L-Glutamine + 5-Phospho-alpha-D-ribose 1-diphosphate + H2O (R01072, EC 2.4.2.14). Catalysed by amidophosphoribosyltransferase: purF (ACN6MR_03205).
- Butanoyl-CoA <=> Crotonoyl-CoA. Butanoyl-CoA + FAD <=> FADH2 + Crotonoyl-CoA (R01175, EC 1.3.8.1). Catalysed by butyryl-CoA dehydrogenase: ACN6MR_15535.
- Apo-[acyl-carrier protein] <=> Acyl-carrier protein. CoA + Apo-[acyl-carrier protein] <=> Adenosine 3',5'-bisphosphate + Acyl-carrier protein (R01625, EC 2.7.8.7). Catalysed by holo-[acyl-carrier protein] synthase: acpS (ACN6MR_02250).
- Prunasin <=> Mandelonitrile. Prunasin + H2O <=> Mandelonitrile + D-Glucose (R02558, EC 3.2.1.21). Catalysed by beta-glucosidase: ACN6MR_02670.
- Prunasin <=> Amygdalin. Prunasin + D-Glucose <=> Amygdalin + H2O (R02985, EC 3.2.1.21). Catalysed by beta-glucosidase: ACN6MR_02670.
- (S)-2-Methylbutanoyl-CoA <=> 2-Methylbut-2-enoyl-CoA. (S)-2-Methylbutanoyl-CoA + Acceptor <=> 2-Methylbut-2-enoyl-CoA + Reduced acceptor (R03172, EC 1.3.8.1). Catalysed by butyryl-CoA dehydrogenase: ACN6MR_15535.
- 5'-Phosphoribosylglycinamide <=> 5'-Phosphoribosyl-N-formylglycinamide. 10-Formyltetrahydrofolate + 5'-Phosphoribosylglycinamide <=> Tetrahydrofolate + 5'-Phosphoribosyl-N-formylglycinamide (R04325, EC 2.1.2.2). Catalysed by phosphoribosylglycinamide formyltransferase 1: purN (ACN6MR_03215).
- 5'-Phosphoribosyl-N-formylglycinamide <=> 2-(Formamido)-N1-(5'-phosphoribosyl)acetamidine. ATP + 5'-Phosphoribosyl-N-formylglycinamide + L-Glutamine + H2O <=> ADP + Orthophosphate + 2-(Formamido)-N1-(5'-phosphoribosyl)acetamidine + L-Glutamate (R04463, EC 6.3.5.3). Catalysed by phosphoribosylformylglycinamidine synthase subunit PurS: purS (ACN6MR_03190); phosphoribosylformylglycinamidine synthase subunit PurQ / glutaminase: purQ; phosphoribosylformylglycinamidine synthase subunit PurL: purL (ACN6MR_03200).
- 2-(Formamido)-N1-(5'-phosphoribosyl)acetamidine <=> Aminoimidazole ribotide. ATP + 2-(Formamido)-N1-(5'-phosphoribosyl)acetamidine <=> ADP + Orthophosphate + Aminoimidazole ribotide (R04208, EC 6.3.3.1). Catalysed by phosphoribosylformylglycinamidine cyclo-ligase: purM (ACN6MR_03210).
- Aminoimidazole ribotide <=> 5-Carboxyamino-1-(5-phospho-D-ribosyl)imidazole. ATP + Aminoimidazole ribotide + HCO3- <=> ADP + Orthophosphate + 5-Carboxyamino-1-(5-phospho-D-ribosyl)imidazole (R07404, EC 6.3.4.18). Catalysed by 5-(carboxyamino)imidazole ribonucleotide synthase: purK (ACN6MR_03175).
- 1-(5-Phospho-D-ribosyl)-5-amino-4-imidazolecarboxylate <=> 1-(5'-Phosphoribosyl)-5-amino-4-(N-succinocarboxamide)-imidazole. ATP + 1-(5-Phospho-D-ribosyl)-5-amino-4-imidazolecarboxylate + L-Aspartate <=> ADP + Orthophosphate + 1-(5'-Phosphoribosyl)-5-amino-4-(N-succinocarboxamide)-imidazole (R04591, EC 6.3.2.6). Catalysed by phosphoribosylaminoimidazole-succinocarboxamide synthase: purC (ACN6MR_03185).
- 1-(5'-Phosphoribosyl)-5-amino-4-(N-succinocarboxamide)-imidazole <=> 1-(5'-Phosphoribosyl)-5-amino-4-imidazolecarboxamide. 1-(5'-Phosphoribosyl)-5-amino-4-(N-succinocarboxamide)-imidazole <=> Fumarate + 1-(5'-Phosphoribosyl)-5-amino-4-imidazolecarboxamide (R04559, EC 4.3.2.2). Catalysed by adenylosuccinate lyase: purB (ACN6MR_03180).
- 1-(5'-Phosphoribosyl)-5-amino-4-imidazolecarboxamide <=> 1-(5'-Phosphoribosyl)-5-formamido-4-imidazolecarboxamide. 10-Formyltetrahydrofolate + 1-(5'-Phosphoribosyl)-5-amino-4-imidazolecarboxamide <=> Tetrahydrofolate + 1-(5'-Phosphoribosyl)-5-formamido-4-imidazolecarboxamide (R04560, EC 2.1.2.3). Catalysed by phosphoribosylaminoimidazolecarboxamide formyltransferase / IMP cyclohydrolase: purH.
- UDP-glucose <=> D-Glucose 1-phosphate. UTP + D-Glucose 1-phosphate <=> Diphosphate + UDP-glucose (R00289, EC 2.7.7.9). Catalysed by UTP--glucose-1-phosphate uridylyltransferase: galU (ACN6MR_14965), galU (ACN6MR_15140).
- D-Fructose <=> D-Fructose 6-phosphate. ATP + D-Fructose <=> ADP + D-Fructose 6-phosphate (R00760, EC 2.7.1.4). Catalysed by fructokinase: ACN6MR_14075.
- Sucrose <=> D-Fructose. Sucrose + H2O <=> D-Fructose + D-Glucose (R00801, EC 3.2.1.20). Catalysed by alpha-glucosidase: ACN6MR_13140.
- Enzyme N6-(dihydrolipoyl)lysine + NAD+ <=> Enzyme N6-(lipoyl)lysine + NADH + H+ (R07618, EC 1.8.1.4). Catalysed by dihydrolipoyl dehydrogenase: lpdA.
- Sinigrin-6-phosphate + H2O <=> Allyl isothiocyanate + Sulfate + D-Glucose 6-phosphate (R13792, EC 3.2.1.86). Catalysed by 6-phospho-beta-glucosidase: ACN6MR_03365.

Other genes on the map:
- plsX (ACN6MR_07535): phosphate acyltransferase [K03621; EC 2.3.1.274]

Modules complete in this genome:
- Lysine biosynthesis, DAP aminotransferase pathway, aspartate => lysine (M00527)
- Valine/isoleucine biosynthesis, pyruvate => valine / 2-oxobutanoate => isoleucine (M00019)
- Cysteine biosynthesis, serine => cysteine (M00021)
- Shikimate pathway, phosphoenolpyruvate + erythrose-4P => chorismate (M00022)
- Tryptophan biosynthesis, chorismate => tryptophan (M00023)
- Histidine biosynthesis, PRPP => histidine (M00026)
- Glyoxylate cycle (M00012)
- Leucine biosynthesis, 2-oxoisovalerate => 2-oxoisocaproate (M00432)
